Cardiolipin Biosynthesis CL(18:2(9Z,12Z)/18:2(9Z,12Z)/22:5(4Z,7Z,10Z,13Z,16Z)/14:0) (SMP0295631, PW301274)

Organism: Mus musculus
Category: Metabolite Pathway / Metabolic
Propagated by homology from PW219448

Summary
Cardiolipin (CL) is an important component of the inner mitochondrial membrane where it constitutes about 20% of the total lipid composition. It is essential for the optimal function of numerous enzymes that are involved in mitochondrial energy metabolism (Wikipedia). Cardiolipin biosynthesis occurs mainly in the mitochondria, but there also exists an alternative synthesis route for CDP-diacylglycerol that takes place in the endoplasmic reticulum. This second route may supplement this pathway. All membrane-localized enzymes are coloured dark green in the image. First, dihydroxyacetone phosphate (or glycerone phosphate) from glycolysis is used by the cytosolic enzyme glycerol-3-phosphate dehydrogenase [NAD(+)] to synthesize sn-glycerol 3-phosphate. Second, the mitochondrial outer membrane enzyme glycerol-3-phosphate acyltransferase esterifies an acyl-group to the sn-1 position of sn-glycerol 3-phosphate to form 1-acyl-sn-glycerol 3-phosphate (lysophosphatidic acid or LPA). Third, the enzyme 1-acyl-sn-glycerol-3-phosphate acyltransferase converts LPA into phosphatidic acid (PA or 1,2-diacyl-sn-glycerol 3-phosphate) by esterifying an acyl-group to the sn-2 position of the glycerol backbone. PA is then transferred to the inner mitochondrial membrane to continue cardiolipin synthesis. Fourth, magnesium-dependent phosphatidate cytidylyltransferase catalyzes the conversion of PA into CDP-diacylglycerol. Fifth, CDP-diacylglycerol--glycerol-3-phosphate 3-phosphatidyltransferase synthesizes phosphatidylglycerophosphate (PGP). Sixth, phosphatidylglycerophosphatase and protein-tyrosine phosphatase dephosphorylates PGP to form phosphatidylglycerol (PG). Last, cardiolipin synthase catalyzes the synthesis of cardiolipin by transferring a phosphatidyl group from a second CDP-diacylglycerol to PG. It requires a divalent metal cation cofactor.

Reactions among these elements
1. Dihydroxyacetone phosphate + NADH => Glycerol 3-phosphate + NAD; catalysed by Glycerol-3-phosphate dehydrogenase [NAD(+)], cytoplasmic (Gpd1)
2. Linoleoyl-CoA + Glycerol 3-phosphate => Coenzyme A + LysoPA(18:2(9Z,12Z)/0:0); catalysed by Glycerol-3-phosphate acyltransferase (Gpam), glycerol-3-phosphate acyltransferase
3. LysoPA(18:2(9Z,12Z)/0:0) + Linoleoyl-CoA => PA(18:2(9Z,12Z)/18:2(9Z,12Z)) + Coenzyme A; catalysed by 1-Acyl-sn-glycerol-3-phosphate acyltransferase epsilon (Agpat5)
4. Cytidine triphosphate + PA(18:2(9Z,12Z)/18:2(9Z,12Z)) => Pyrophosphate + CDP-DG(18:2(9Z,12Z)/18:2(9Z,12Z)); catalysed by Phosphatidate cytidylyltransferase 2 (Cds2)
5. CDP-DG(18:2(9Z,12Z)/18:2(9Z,12Z)) + Glycerol 3-phosphate => PGP(18:2(9Z,12Z)/18:2(9Z,12Z)) + Cytidine monophosphate; catalysed by CDP-diacylglycerol--glycerol-3-phosphate 3-phosphatidyltransferase, mitochondrial (Pgs1)

Proteins
Glycerol-3-phosphate dehydrogenase [NAD(+)], cytoplasmic (Gpd1, P13707); Glycerol-3-phosphate dehydrogenase [NAD(+)], cytoplasmic (Gpd1, Q5DTS5); 1-Acyl-sn-glycerol-3-phosphate acyltransferase epsilon (Agpat5, Q9D1E8); 1-acyl-sn-glycerol-3-phosphate acyltransferase epsilon (Agpat5, Q8CGN6); Phosphatidate cytidylyltransferase 2 (Cds2, Q99L43); Phosphatidate cytidylyltransferase 2 (Cds2, Q6NSU1); CDP-diacylglycerol--glycerol-3-phosphate 3-phosphatidyltransferase, mitochondrial (Pgs1, Q8BHF7); CDP-diacylglycerol--glycerol-3-phosphate 3-phosphatidyltransferase, mitochondrial (Pgs1, Q8R4R7); Phosphatidylglycerophosphatase and protein-tyrosine phosphatase 1 (Ptpmt1, Q66GT5); Phosphatidylglycerophosphatase and protein-tyrosine phosphatase 1 (Ptpmt1, Q9D622); Glycerol-3-phosphate acyltransferase; Cardiolipin synthase

Genes in the diagram
Gpam, Crls1

Metabolites
CDP-DG(18:2(9Z,12Z)/18:2(9Z,12Z)); Coenzyme A; Cytidine monophosphate; Cytidine triphosphate; Dihydroxyacetone phosphate; Glycerol 3-phosphate; Hydrogen Ion; Linoleoyl-CoA; LysoPA(18:2(9Z,12Z)/0:0); NAD; NADH; PA(18:2(9Z,12Z)/18:2(9Z,12Z)); PG(16:0/16:0); PGP(18:2(9Z,12Z)/18:2(9Z,12Z)); Phosphate; Pyrophosphate; Water

References
PMID 3027100, PMID 3755721, PMID 3015943, PMID 1721057, PMID 16682971, PMID 16141072